A KEGG organism pathway
Organism: Niabella insulamsoli (Prokaryotes > Bacteria > Bacteroidota > Niabella)
Derived from the reference map by orthology, which does not show that the pathway is active here.
Only part of this genome's gene assignments is listed here.

Reaction sequence 1 (genes listed for only part of it)
(1) 5-Phospho-alpha-D-ribose 1-diphosphate <=> 1-(5-Phospho-D-ribosyl)-ATP. 1-(5-Phospho-D-ribosyl)-ATP + Diphosphate <=> ATP + 5-Phospho-alpha-D-ribose 1-diphosphate (R01071, EC 2.4.2.17). Catalysed by ATP phosphoribosyltransferase: hisG (ABDK00_007265).
(2) 1-(5-Phospho-D-ribosyl)-ATP <=> Phosphoribosyl-AMP. 1-(5-Phospho-D-ribosyl)-ATP + H2O <=> Phosphoribosyl-AMP + Diphosphate (R04035, EC 3.6.1.31). Catalysed by phosphoribosyl-AMP cyclohydrolase / phosphoribosyl-ATP pyrophosphohydrolase: hisIE (ABDK00_007230).
(3) Phosphoribosyl-AMP <=> 5-(5-Phospho-D-ribosylaminoformimino)-1-(5-phosphoribosyl)-imidazole-4-carboxamide. Phosphoribosyl-AMP + H2O <=> 5-(5-Phospho-D-ribosylaminoformimino)-1-(5-phosphoribosyl)-imidazole-4-carboxamide (R04037, EC 3.5.4.19). Catalysed by phosphoribosyl-AMP cyclohydrolase / phosphoribosyl-ATP pyrophosphohydrolase: hisIE.
(4) 5-(5-Phospho-D-ribosylaminoformimino)-1-(5-phosphoribosyl)-imidazole-4-carboxamide <=> N-(5'-Phospho-D-1'-ribulosylformimino)-5-amino-1-(5''-phospho-D-ribosyl)-4-imidazolecarboxamide. Reaction R04640.
(5) N-(5'-Phospho-D-1'-ribulosylformimino)-5-amino-1-(5''-phospho-D-ribosyl)-4-imidazolecarboxamide <=> D-erythro-1-(Imidazol-4-yl)glycerol 3-phosphate. N-(5'-Phospho-D-1'-ribulosylformimino)-5-amino-1-(5''-phospho-D-ribosyl)-4-imidazolecarboxamide + L-Glutamine <=> D-erythro-1-(Imidazol-4-yl)glycerol 3-phosphate + 1-(5'-Phosphoribosyl)-5-amino-4-imidazolecarboxamide + L-Glutamate (R04558, EC 4.3.2.10). Catalysed by imidazole glycerol-phosphate synthase subunit HisF: hisF (ABDK00_007235); imidazole glycerol-phosphate synthase subunit HisH: hisH (ABDK00_007245).
(6) D-erythro-1-(Imidazol-4-yl)glycerol 3-phosphate <=> 3-(Imidazol-4-yl)-2-oxopropyl phosphate. D-erythro-1-(Imidazol-4-yl)glycerol 3-phosphate <=> 3-(Imidazol-4-yl)-2-oxopropyl phosphate + H2O (R03457, EC 4.2.1.19). Catalysed by imidazoleglycerol-phosphate dehydratase / histidinol-phosphatase: hisB (ABDK00_007250).
(7) 3-(Imidazol-4-yl)-2-oxopropyl phosphate <=> L-Histidinol phosphate. L-Histidinol phosphate + 2-Oxoglutarate <=> 3-(Imidazol-4-yl)-2-oxopropyl phosphate + L-Glutamate (R03243, EC 2.6.1.9). Catalysed by histidinol-phosphate aminotransferase: hisC (ABDK00_007255).
(8) L-Histidinol phosphate <=> L-Histidinol. L-Histidinol phosphate + H2O <=> L-Histidinol + Orthophosphate (R03013, EC 3.1.3.15). Catalysed by imidazoleglycerol-phosphate dehydratase / histidinol-phosphatase: hisB.
(9) L-Histidinol <=> L-Histidinal. L-Histidinol + NAD+ <=> L-Histidinal + NADH + H+ (R03012, EC 1.1.1.23). Catalysed by histidinol dehydrogenase: hisD (ABDK00_007260).
(10) L-Histidinal <=> L-Histidine. L-Histidinal + H2O + NAD+ <=> L-Histidine + NADH + H+ (R01163, EC 1.1.1.23). Catalysed by histidinol dehydrogenase: hisD.

Reaction sequence 2 (genes listed for only part of it)
(1) Pyruvate <=> (S)-2-Acetolactate. (S)-2-Acetolactate + CO2 <=> 2 Pyruvate (R00226, EC 2.2.1.6). Catalysed by acetolactate synthase I/III small subunit: ilvN (ABDK00_003825).
(2) (S)-2-Acetolactate <=> 3-Hydroxy-3-methyl-2-oxobutanoic acid (R05071, EC 1.1.1.86). Catalysed by ketol-acid reductoisomerase: ilvC (ABDK00_003815).
(3) 3-Hydroxy-3-methyl-2-oxobutanoic acid <=> (R)-2,3-Dihydroxy-3-methylbutanoate. (R)-2,3-Dihydroxy-3-methylbutanoate + NADP+ <=> 3-Hydroxy-3-methyl-2-oxobutanoic acid + NADPH + H+ (R04440, EC 1.1.1.86). Catalysed by ketol-acid reductoisomerase: ilvC.
* Alternative to steps 2-3: (S)-2-Acetolactate => (R)-2,3-Dihydroxy-3-methylbutanoate. (R)-2,3-Dihydroxy-3-methylbutanoate + NADP+ <=> (S)-2-Acetolactate + NADPH + H+ (R04439, EC 1.1.1.86). Catalysed by ketol-acid reductoisomerase: ilvC.
(4) (R)-2,3-Dihydroxy-3-methylbutanoate <=> 3-Methyl-2-oxobutanoic acid. (R)-2,3-Dihydroxy-3-methylbutanoate <=> 3-Methyl-2-oxobutanoic acid + H2O (R04441, EC 4.2.1.9). Catalysed by dihydroxy-acid dehydratase: ilvD (ABDK00_003840).
(5) 3-Methyl-2-oxobutanoic acid <=> L-Valine. Reaction R01214.
(6) New starting compound: 2-Oxobutanoate <=> (S)-2-Aceto-2-hydroxybutanoate. Pyruvate + 2-Oxobutanoate <=> (S)-2-Aceto-2-hydroxybutanoate + CO2 (R08648, EC 2.2.1.6). Catalysed by acetolactate synthase I/III small subunit: ilvN.
(7) (S)-2-Aceto-2-hydroxybutanoate <=> (R)-3-Hydroxy-3-methyl-2-oxopentanoate (R05069, EC 1.1.1.86). Catalysed by ketol-acid reductoisomerase: ilvC.
(8) (R)-3-Hydroxy-3-methyl-2-oxopentanoate <=> (R)-2,3-Dihydroxy-3-methylpentanoate. (R)-2,3-Dihydroxy-3-methylpentanoate + NADP+ <=> (R)-3-Hydroxy-3-methyl-2-oxopentanoate + NADPH + H+ (R05068, EC 1.1.1.86). Catalysed by ketol-acid reductoisomerase: ilvC.
(9) (R)-2,3-Dihydroxy-3-methylpentanoate <=> (S)-3-Methyl-2-oxopentanoic acid. (R)-2,3-Dihydroxy-3-methylpentanoate <=> (S)-3-Methyl-2-oxopentanoic acid + H2O (R05070, EC 4.2.1.9). Catalysed by dihydroxy-acid dehydratase: ilvD.
(10) (S)-3-Methyl-2-oxopentanoic acid <=> L-Isoleucine. Reaction R02199.

Reaction sequence 3 (genes listed for only part of it)
(1) L-Glutamate <=> L-Glutamyl-tRNA(Glu). tRNA(Glu) + L-Glutamate + ATP <=> L-Glutamyl-tRNA(Glu) + Diphosphate + AMP (R05578, EC 6.1.1.17). Catalysed by glutamyl-tRNA synthetase: gltX (ABDK00_015525).
(2) L-Glutamyl-tRNA(Glu) <=> (S)-4-Amino-5-oxopentanoate. L-Glutamyl-tRNA(Glu) + NADPH + H+ <=> (S)-4-Amino-5-oxopentanoate + tRNA(Glu) + NADP+ (R04109, EC 1.2.1.70). Catalysed by glutamyl-tRNA reductase: hemA (ABDK00_015040).
(3) (S)-4-Amino-5-oxopentanoate <=> 5-Aminolevulinate. Reaction R02272.
(4) 5-Aminolevulinate <=> Porphobilinogen. 2 5-Aminolevulinate <=> Porphobilinogen + 2 H2O (R00036, EC 4.2.1.24). Catalysed by porphobilinogen synthase: hemB (ABDK00_015015).
(5) Porphobilinogen <=> Hydroxymethylbilane. 4 Porphobilinogen + H2O <=> Hydroxymethylbilane + 4 Ammonia (R00084, EC 2.5.1.61). Catalysed by hydroxymethylbilane synthase: hemC (ABDK00_015035).
(6) Hydroxymethylbilane <=> Uroporphyrinogen III. Reaction R03165.
(7) Uroporphyrinogen III <=> Coproporphyrinogen III. Uroporphyrinogen III <=> Coproporphyrinogen III + 4 CO2 (R03197, EC 4.1.1.37). Catalysed by uroporphyrinogen decarboxylase: hemE (ABDK00_015025).
(8) Coproporphyrinogen III <=> Protoporphyrinogen IX. Coproporphyrinogen III + Oxygen <=> Protoporphyrinogen IX + 2 CO2 + 2 H2O (R03220, EC 1.3.3.3). Catalysed by coproporphyrinogen III oxidase: hemF (ABDK00_015020).
(9) Protoporphyrinogen IX => Protoporphyrin. Reaction R03222 or R09489 or R12605.
(10) Protoporphyrin <=> Heme. Protoporphyrin + Fe2+ <=> Heme + 2 H+ (R00310, EC 4.98.1.1). Catalysed by protoporphyrin/coproporphyrin ferrochelatase: hemH (ABDK00_015045).

Reaction sequence 4 (genes listed for only part of it)
(1) L-Aspartate <=> 4-Phospho-L-aspartate. ATP + L-Aspartate <=> ADP + 4-Phospho-L-aspartate (R00480, EC 2.7.2.4). Catalysed by aspartate kinase: ABDK00_006415; bifunctional aspartokinase / homoserine dehydrogenase 1: thrA (ABDK00_014495).
(2) 4-Phospho-L-aspartate <=> L-Aspartate 4-semialdehyde. Reaction R02291.
(3) L-Aspartate 4-semialdehyde <=> (2S,4S)-4-Hydroxy-2,3,4,5-tetrahydrodipicolinate. Reaction R10147.
(4) (2S,4S)-4-Hydroxy-2,3,4,5-tetrahydrodipicolinate <=> 2,3,4,5-Tetrahydrodipicolinate. 2,3,4,5-Tetrahydrodipicolinate + NAD+ + H2O <=> (2S,4S)-4-Hydroxy-2,3,4,5-tetrahydrodipicolinate + NADH + H+ (R04198, EC 1.17.1.8). Catalysed by 4-hydroxy-tetrahydrodipicolinate reductase: dapB (ABDK00_003525). Alternatively: 2,3,4,5-Tetrahydrodipicolinate + NADP+ + H2O <=> (2S,4S)-4-Hydroxy-2,3,4,5-tetrahydrodipicolinate + NADPH + H+ (R04199, EC 1.17.1.8). Catalysed by 4-hydroxy-tetrahydrodipicolinate reductase: dapB.
(5) 2,3,4,5-Tetrahydrodipicolinate <=> LL-2,6-Diaminoheptanedioate. Reaction R07613.
(6) LL-2,6-Diaminoheptanedioate <=> meso-2,6-Diaminoheptanedioate (R02735, EC 5.1.1.7). Catalysed by diaminopimelate epimerase: dapF (ABDK00_008810).
(7) meso-2,6-Diaminoheptanedioate <=> L-Lysine. meso-2,6-Diaminoheptanedioate <=> L-Lysine + CO2 (R00451, EC 4.1.1.20). Catalysed by diaminopimelate decarboxylase: lysA (ABDK00_010585).

Reaction sequence 5 (genes listed for only part of it)
(1) D-Glyceraldehyde 3-phosphate + Pyruvate <=> 1-Deoxy-D-xylulose 5-phosphate. Reaction R05636.
(2) 1-Deoxy-D-xylulose 5-phosphate <=> 2-C-Methyl-D-erythritol 4-phosphate. Reaction R05688.
(3) 2-C-Methyl-D-erythritol 4-phosphate <=> 4-(Cytidine 5'-diphospho)-2-C-methyl-D-erythritol. Reaction R05633.
(4) 4-(Cytidine 5'-diphospho)-2-C-methyl-D-erythritol <=> 2-Phospho-4-(cytidine 5'-diphospho)-2-C-methyl-D-erythritol. 4-(Cytidine 5'-diphospho)-2-C-methyl-D-erythritol + ATP <=> 2-Phospho-4-(cytidine 5'-diphospho)-2-C-methyl-D-erythritol + ADP (R05634, EC 2.7.1.148). Catalysed by 4-diphosphocytidyl-2-C-methyl-D-erythritol kinase: ispE (ABDK00_006870).
(5) 2-Phospho-4-(cytidine 5'-diphospho)-2-C-methyl-D-erythritol <=> 2-C-Methyl-D-erythritol 2,4-cyclodiphosphate. Reaction R05637.
(6) 2-C-Methyl-D-erythritol 2,4-cyclodiphosphate <=> 1-Hydroxy-2-methyl-2-butenyl 4-diphosphate. 2-C-Methyl-D-erythritol 2,4-cyclodiphosphate + 2 Reduced ferredoxin <=> 1-Hydroxy-2-methyl-2-butenyl 4-diphosphate + H2O + 2 Oxidized ferredoxin (R08689, EC 1.17.7.1). Catalysed by (E)-4-hydroxy-3-methylbut-2-enyl-diphosphate synthase: ispG (ABDK00_002415). Alternatively: 1-Hydroxy-2-methyl-2-butenyl 4-diphosphate + H2O + Oxidized flavodoxin <=> 2-C-Methyl-D-erythritol 2,4-cyclodiphosphate + Reduced flavodoxin (R10859, EC 1.17.7.3). Catalysed by (E)-4-hydroxy-3-methylbut-2-enyl-diphosphate synthase: ispG.
(7) 1-Hydroxy-2-methyl-2-butenyl 4-diphosphate <=> Isopentenyl diphosphate. Reaction R05884.
(8) Isopentenyl diphosphate <=> Dimethylallyl diphosphate (R01123, EC 5.3.3.2). Catalysed by isopentenyl-diphosphate Delta-isomerase: idi (ABDK00_000665).

Reaction sequence 6 (genes listed for only part of it)
(1) 3-Methyl-2-oxobutanoic acid + Acetyl-CoA <=> alpha-Isopropylmalate. Reaction R01213.
(2) alpha-Isopropylmalate <=> (2R,3S)-3-Isopropylmalate. alpha-Isopropylmalate <=> 2-Isopropylmaleate + H2O (R03968, EC 4.2.1.33). Catalysed by 3-isopropylmalate/(R)-2-methylmalate dehydratase large subunit: leuC (ABDK00_010030); 3-isopropylmalate/(R)-2-methylmalate dehydratase small subunit: leuD (ABDK00_010035). Then: (2R,3S)-3-Isopropylmalate <=> 2-Isopropylmaleate + H2O (R04001, EC 4.2.1.33). Catalysed by 3-isopropylmalate/(R)-2-methylmalate dehydratase large subunit: leuC; 3-isopropylmalate/(R)-2-methylmalate dehydratase small subunit: leuD.
(3) (2R,3S)-3-Isopropylmalate => 4-Methyl-2-oxopentanoate. (2R,3S)-3-Isopropylmalate + NAD+ <=> (2S)-2-Isopropyl-3-oxosuccinate + NADH + H+ (R04426, EC 1.1.1.85). Catalysed by 3-isopropylmalate dehydrogenase: leuB (ABDK00_010050). Then: 4-Methyl-2-oxopentanoate + CO2 <=> (2S)-2-Isopropyl-3-oxosuccinate (R01652). Non-enzymatic.

Reaction sequence 7
(1) L-Serine <=> O-Acetyl-L-serine. L-Serine + Acetyl-CoA <=> O-Acetyl-L-serine + CoA (R00586, EC 2.3.1.30). Catalysed by serine O-acetyltransferase: epsC (ABDK00_016065), epsC (ABDK00_016325).
(2) O-Acetyl-L-serine + Hydrogen sulfide <=> L-Cysteine. O-Acetyl-L-serine + Hydrogen sulfide <=> L-Cysteine + Acetate (R00897, EC 2.5.1.47). Catalysed by cysteine synthase: cysK (ABDK00_016330).

Reaction sequence 8 (genes listed for only part of it)
(1) L-Glutamyl-tRNA(Glu) <=> (S)-4-Amino-5-oxopentanoate. Reaction R04109 (hemA), as in step 2 of reaction sequence 3.
(2) (S)-4-Amino-5-oxopentanoate <=> 5-Aminolevulinate. Reaction R02272.
(3) 5-Aminolevulinate <=> Porphobilinogen. Reaction R00036 (hemB), as in step 4 of reaction sequence 3.
(4) Porphobilinogen <=> Hydroxymethylbilane. Reaction R00084 (hemC), as in step 5 of reaction sequence 3.
(5) Hydroxymethylbilane <=> Uroporphyrinogen III. Reaction R03165.
(6) Uroporphyrinogen III <=> Precorrin 2. 2 S-Adenosyl-L-methionine + Uroporphyrinogen III <=> 2 S-Adenosyl-L-homocysteine + Precorrin 2 (R03194, EC 2.1.1.107). Catalysed by uroporphyrin-III C-methyltransferase / precorrin-2 dehydrogenase / sirohydrochlorin ferrochelatase: cobA (ABDK00_016080); uroporphyrin-III C-methyltransferase: cobA (ABDK00_004170).
(7) Precorrin 2 <=> Sirohydrochlorin. Precorrin 2 + NAD+ <=> Sirohydrochlorin + NADH + H+ (R03947, EC 1.3.1.76). Catalysed by uroporphyrin-III C-methyltransferase / precorrin-2 dehydrogenase / sirohydrochlorin ferrochelatase: cobA.
(8) Sirohydrochlorin <=> Siroheme. Siroheme + 2 H+ <=> Fe2+ + Sirohydrochlorin (R02864, EC 4.99.1.4). Catalysed by uroporphyrin-III C-methyltransferase / precorrin-2 dehydrogenase / sirohydrochlorin ferrochelatase: cobA.

Reaction sequence 9 (genes listed for only part of it)
(1) L-Aspartate <=> 4-Phospho-L-aspartate. Reaction R00480 (ABDK00_006415, thrA), as in step 1 of reaction sequence 4.
(2) 4-Phospho-L-aspartate <=> L-Aspartate 4-semialdehyde. Reaction R02291.
(3) L-Aspartate 4-semialdehyde <=> L-Homoserine. L-Homoserine + NAD+ <=> L-Aspartate 4-semialdehyde + NADH + H+ (R01773, EC 1.1.1.3). Catalysed by bifunctional aspartokinase / homoserine dehydrogenase 1: thrA. Alternatively: L-Homoserine + NADP+ <=> L-Aspartate 4-semialdehyde + NADPH + H+ (R01775, EC 1.1.1.3). Catalysed by bifunctional aspartokinase / homoserine dehydrogenase 1: thrA.
(4) L-Homoserine <=> O-Phospho-L-homoserine. Reaction R01771.
(5) O-Phospho-L-homoserine <=> L-Threonine. O-Phospho-L-homoserine + H2O <=> L-Threonine + Orthophosphate (R01466, EC 4.2.3.1). Catalysed by threonine synthase: thrC (ABDK00_014485).

Reaction sequence 10 (genes listed for only part of it)
(1) L-Valine <=> 3-Methyl-2-oxobutanoic acid. Reaction R01214.
(2) 3-Methyl-2-oxobutanoic acid <=> 2-Dehydropantoate. 5,10-Methylenetetrahydrofolate + 3-Methyl-2-oxobutanoic acid + H2O <=> Tetrahydrofolate + 2-Dehydropantoate (R01226, EC 2.1.2.11). Catalysed by 3-methyl-2-oxobutanoate hydroxymethyltransferase: panB (ABDK00_008635).
(3) 2-Dehydropantoate <=> (R)-Pantoate. Reaction R02472.
(4) New starting compound: L-Aspartate <=> beta-Alanine. L-Aspartate <=> beta-Alanine + CO2 (R00489, EC 4.1.1.11). Catalysed by aspartate 1-decarboxylase: panD (ABDK00_010500).
(5) (R)-Pantoate + beta-Alanine <=> Pantothenate. ATP + (R)-Pantoate + beta-Alanine <=> AMP + Diphosphate + Pantothenate (R02473, EC 6.3.2.1). Catalysed by pantoate--beta-alanine ligase: panC (ABDK00_008685).

Reaction sequence 11 (genes listed for only part of it)
(1) Ammonia <=> L-Glutamine. Reaction R00253.
(2) L-Glutamine <=> Carbamoyl phosphate. 2 ATP + L-Glutamine + HCO3- + H2O <=> 2 ADP + Orthophosphate + L-Glutamate + Carbamoyl phosphate (R00575, EC 6.3.5.5). Catalysed by carbamoyl-phosphate synthase large subunit: carB (ABDK00_000675); carbamoyl-phosphate synthase small subunit: carA (ABDK00_015280).
(3) Carbamoyl phosphate <=> L-Citrulline. Reaction R01398.
(4) L-Citrulline <=> N-(L-Arginino)succinate. ATP + L-Citrulline + L-Aspartate <=> AMP + Diphosphate + N-(L-Arginino)succinate (R01954, EC 6.3.4.5). Catalysed by argininosuccinate synthase: argG (ABDK00_004465).
(5) N-(L-Arginino)succinate <=> L-Arginine. N-(L-Arginino)succinate <=> Fumarate + L-Arginine (R01086, EC 4.3.2.1). Catalysed by argininosuccinate lyase: argH (ABDK00_016435).
(6) L-Arginine <=> CO2 + Ammonia. Reaction R13308.

Further reactions
* Acetyl-CoA <=> Acetoacetyl-CoA. 2 Acetyl-CoA <=> CoA + Acetoacetyl-CoA (R00238, EC 2.3.1.9). Catalysed by acetyl-CoA C-acetyltransferase: ABDK00_011260.
* Glycine <=> L-Serine. 5,10-Methylenetetrahydrofolate + Glycine + H2O <=> Tetrahydrofolate + L-Serine (R00945, EC 2.1.2.1). Catalysed by glycine hydroxymethyltransferase: glyA (ABDK00_011415).
* Glycine <=> Ammonia. Glycine + Tetrahydrofolate + NAD+ <=> 5,10-Methylenetetrahydrofolate + Ammonia + CO2 + NADH + H+ (R01221, EC 1.4.1.27). Catalysed by dihydrolipoyl dehydrogenase: lpdA (ABDK00_011100); glycine cleavage system T protein (aminomethyltransferase): gcvT (ABDK00_018300); glycine cleavage system H protein: gcvH (ABDK00_014920).
* 2,5-Diamino-6-(5-phospho-D-ribosylamino)pyrimidin-4(3H)-one <=> 5-Amino-6-(5'-phosphoribosylamino)uracil. 2,5-Diamino-6-(5-phospho-D-ribosylamino)pyrimidin-4(3H)-one + H2O <=> 5-Amino-6-(5'-phosphoribosylamino)uracil + Ammonia (R03459, EC 3.5.4.26). Catalysed by diaminohydroxyphosphoribosylaminopyrimidine deaminase / 5-amino-6-(5-phosphoribosylamino)uracil reductase: ribD (ABDK00_010185).
* 5-Amino-6-(5'-phosphoribosylamino)uracil <=> 5-Amino-6-(5'-phospho-D-ribitylamino)uracil. 5-Amino-6-(5'-phospho-D-ribitylamino)uracil + NADP+ <=> 5-Amino-6-(5'-phosphoribosylamino)uracil + NADPH + H+ (R03458, EC 1.1.1.193). Catalysed by diaminohydroxyphosphoribosylaminopyrimidine deaminase / 5-amino-6-(5-phosphoribosylamino)uracil reductase: ribD.
* 5-Amino-6-(1-D-ribitylamino)uracil + L-3,4-Dihydroxybutan-2-one 4-phosphate <=> 6,7-Dimethyl-8-(D-ribityl)lumazine. 5-Amino-6-(1-D-ribitylamino)uracil + L-3,4-Dihydroxybutan-2-one 4-phosphate <=> 6,7-Dimethyl-8-(D-ribityl)lumazine + 2 H2O + Orthophosphate (R04457, EC 2.5.1.78). Catalysed by 6,7-dimethyl-8-ribityllumazine synthase: ribH (ABDK00_008660).
* D-Mannose 6-phosphate <=> D-Mannose 1-phosphate (R01818, EC 5.4.2.8). Catalysed by phosphomannomutase: glmM (ABDK00_002050).
* Indoleglycerol phosphate <=> Indole. Indoleglycerol phosphate <=> Indole + D-Glyceraldehyde 3-phosphate (R02340, EC 4.2.1.20). Catalysed by tryptophan synthase alpha chain: trpA (ABDK00_003860).
* L-Methionine <=> S-Adenosyl-L-methionine. Orthophosphate + Diphosphate + S-Adenosyl-L-methionine <=> ATP + L-Methionine + H2O (R00177, EC 2.5.1.6). Catalysed by S-adenosylmethionine synthetase: metK (ABDK00_008700).
* 2-Dehydro-3-deoxy-D-arabino-heptonate 7-phosphate <=> 3-Dehydroquinate. 2-Dehydro-3-deoxy-D-arabino-heptonate 7-phosphate <=> 3-Dehydroquinate + Orthophosphate (R03083, EC 4.2.3.4). Catalysed by 3-dehydroquinate synthase: aroB (ABDK00_007050).
* 3-Dehydroquinate <=> 3-Dehydroshikimate. 3-Dehydroquinate <=> 3-Dehydroshikimate + H2O (R03084, EC 4.2.1.10). Catalysed by 3-dehydroquinate dehydratase II: aroQ (ABDK00_009840).
* Shikimate 3-phosphate <=> 5-O-(1-Carboxyvinyl)-3-phosphoshikimate. Phosphoenolpyruvate + Shikimate 3-phosphate <=> Orthophosphate + 5-O-(1-Carboxyvinyl)-3-phosphoshikimate (R03460, EC 2.5.1.19). Catalysed by 3-phosphoshikimate 1-carboxyvinyltransferase: aroA (ABDK00_007055).
* Acetyl-CoA + Oxaloacetate <=> Citrate. Citrate + CoA <=> Acetyl-CoA + H2O + Oxaloacetate (R00351, EC 2.3.3.5). Catalysed by 2-methylcitrate synthase: prpC (ABDK00_013375).
* (S)-Malate <=> Oxaloacetate. (S)-Malate + NAD+ <=> Oxaloacetate + NADH + H+ (R00342, EC 1.1.1.37). Catalysed by malate dehydrogenase: mdh (ABDK00_015460).
* D-Glucose 1-phosphate <=> ADP-glucose. ATP + D-Glucose 1-phosphate <=> Diphosphate + ADP-glucose (R00948, EC 2.7.7.27). Catalysed by glucose-1-phosphate adenylyltransferase: ABDK00_006350.
* Indoleglycerol phosphate <=> L-Tryptophan. L-Serine + Indoleglycerol phosphate <=> L-Tryptophan + D-Glyceraldehyde 3-phosphate + H2O (R02722, EC 4.2.1.20). Catalysed by tryptophan synthase alpha chain: trpA.
* dTDP-4-oxo-6-deoxy-D-glucose <=> dTDP-4-amino-4,6-dideoxy-D-glucose. dTDP-4-amino-4,6-dideoxy-D-glucose + 2-Oxoglutarate <=> dTDP-4-oxo-6-deoxy-D-glucose + L-Glutamate (R02773, EC 2.6.1.33). Catalysed by dTDP-4-amino-4,6-dideoxy-D-glucose/dTDP-4-amino-2,4-dideoxy-beta-L-xylose transaminase: ABDK00_008260.
* Phenylpyruvate <=> L-Phenylalanine. L-Phenylalanine + 2-Oxoglutarate <=> Phenylpyruvate + L-Glutamate (R00694, EC 2.6.1.9). Catalysed by histidinol-phosphate aminotransferase: hisC.
* Acetyl-CoA <=> Malonyl-CoA. ATP + Acetyl-CoA + HCO3- <=> ADP + Orthophosphate + Malonyl-CoA (R00742, EC 6.4.1.2). Catalysed by acetyl-CoA carboxylase, biotin carboxylase subunit: accC (ABDK00_003575); acetyl-CoA carboxylase carboxyl transferase subunit beta: accD (ABDK00_013595); acetyl-CoA carboxylase biotin carboxyl carrier protein: accB (ABDK00_003570).
* Acetate <=> Acetyl-CoA. ATP + Acetate + CoA <=> AMP + Diphosphate + Acetyl-CoA (R00235, EC 6.2.1.1). Catalysed by acetyl-CoA synthetase: acs (ABDK00_007110).
* cis-beta-D-Glucosyl-2-hydroxycinnamate <=> cis-2-Hydroxycinnamate. cis-beta-D-Glucosyl-2-hydroxycinnamate + H2O <=> cis-2-Hydroxycinnamate + D-Glucose (R04998, EC 3.2.1.21). Catalysed by beta-glucosidase: bglX (ABDK00_000755), ABDK00_001725, ABDK00_003490.
* Oxaloacetate <=> Phosphoenolpyruvate. ATP + Oxaloacetate <=> ADP + Phosphoenolpyruvate + CO2 (R00341, EC 4.1.1.49). Catalysed by phosphoenolpyruvate carboxykinase (ATP): pckA (ABDK00_008355), pckA (ABDK00_009430).
* Pyruvate <=> Phosphoenolpyruvate. ATP + Pyruvate <=> ADP + Phosphoenolpyruvate (R00200, EC 2.7.1.40). Catalysed by pyruvate kinase: pyk (ABDK00_010005).
* Pyruvate <=> Acetyl-CoA. Pyruvate + CoA + NAD+ <=> Acetyl-CoA + CO2 + NADH + H+ (R00209, EC 1.2.1.104). Catalysed by pyruvate dehydrogenase E1 component subunit alpha: pdhA (ABDK00_008650); dihydrolipoyl dehydrogenase: lpdA.
* Pyruvate <=> Acetyl-CoA. 2 Reduced ferredoxin + Acetyl-CoA + CO2 + 2 H+ <=> 2 Oxidized ferredoxin + Pyruvate + CoA (R01196, EC 1.2.7.11). Catalysed by 2-oxoglutarate/2-oxoacid ferredoxin oxidoreductase subunit beta: ABDK00_016360.
* Sinapyl alcohol <=> Syringyl lignin (R03919, EC 1.11.1.21). Catalysed by catalase-peroxidase: katG (ABDK00_017425).
* L-Tyrosine <=> 3-(4-Hydroxyphenyl)pyruvate. L-Tyrosine + 2-Oxoglutarate <=> 3-(4-Hydroxyphenyl)pyruvate + L-Glutamate (R00734, EC 2.6.1.9). Catalysed by histidinol-phosphate aminotransferase: hisC.
* Coniferyl alcohol <=> Guaiacyl lignin (R02596, EC 1.11.1.21). Catalysed by catalase-peroxidase: katG.
* 4-Coumaryl alcohol <=> p-Hydroxyphenyl lignin (R04007, EC 1.11.1.21). Catalysed by catalase-peroxidase: katG.
* Dimethylallyl diphosphate <=> tRNA containing 6-isopentenyladenosine. Dimethylallyl diphosphate + tRNA adenine <=> Diphosphate + tRNA containing 6-isopentenyladenosine (R01122, EC 2.5.1.75). Catalysed by tRNA dimethylallyltransferase: miaA (ABDK00_001015).
* Chorismate <=> 3-[(1-Carboxyvinyl)oxy]benzoate. Chorismate <=> 3-[(1-Carboxyvinyl)oxy]benzoate + H2O (R10666, EC 4.2.1.151). Catalysed by chorismate dehydratase: ABDK00_015220.
* 3-[(1-Carboxyvinyl)oxy]benzoate <=> 6-Amino-6-deoxyfutalosine. S-Adenosyl-L-methionine + 3-[(1-Carboxyvinyl)oxy]benzoate + H2O <=> 6-Amino-6-deoxyfutalosine + L-Methionine + HCO3- (R10667, EC 2.5.1.120). Catalysed by aminodeoxyfutalosine synthase: mqnE (ABDK00_013775).
* Dehypoxanthine futalosine <=> Cyclic dehypoxanthine futalosine. Dehypoxanthine futalosine + S-Adenosyl-L-methionine <=> Cyclic dehypoxanthine futalosine + 5'-Deoxyadenosine + L-Methionine (R08588, EC 1.21.98.1). Catalysed by cyclic dehypoxanthinyl futalosine synthase: mqnC (ABDK00_017860).
* 2-Oxoglutarate <=> Succinyl-CoA. 2 Reduced ferredoxin + Succinyl-CoA + CO2 + 2 H+ <=> 2 Oxidized ferredoxin + 2-Oxoglutarate + CoA (R01197, EC 1.2.7.11, 1.2.7.3). Catalysed by 2-oxoglutarate/2-oxoacid ferredoxin oxidoreductase subunit beta: ABDK00_016360.
* 2-Oxoglutarate <=> Succinyl-CoA. 2-Oxoglutarate + CoA + NAD+ <=> Succinyl-CoA + CO2 + NADH + H+ (R08549, EC 1.2.1.105). Catalysed by dihydrolipoyl dehydrogenase: lpdA.
* L-Glutamate <=> 2-Oxoglutarate. 2 L-Glutamate + NADP+ <=> L-Glutamine + 2-Oxoglutarate + NADPH + H+ (R00114, EC 1.4.1.13). Catalysed by glutamate synthase (NADPH) large chain: gltB (ABDK00_003795).
* L-Glutamate <=> L-Glutamyl 5-phosphate. ATP + L-Glutamate <=> ADP + L-Glutamyl 5-phosphate (R00239, EC 2.7.2.11). Catalysed by glutamate 5-kinase: proB (ABDK00_012215).
* N-Acetyl-L-glutamate <=> N-Acetyl-L-glutamate 5-phosphate. ATP + N-Acetyl-L-glutamate <=> ADP + N-Acetyl-L-glutamate 5-phosphate (R02649, EC 2.7.2.8). Catalysed by acetylglutamate kinase: argB (ABDK00_016445).
* Uroporphyrinogen I <=> Coproporphyrinogen I. Uroporphyrinogen I <=> Coproporphyrinogen I + 4 CO2 (R04972, EC 4.1.1.37). Catalysed by uroporphyrinogen decarboxylase: hemE.
* Heme <=> Heme O. Heme + H2O + trans,trans-Farnesyl diphosphate <=> Heme O + Diphosphate (R07411, EC 2.5.1.141). Catalysed by heme o synthase: cyoE (ABDK00_017720).
* L-Serine <=> Pyruvate. L-Serine <=> Pyruvate + Ammonia (R00220, EC 4.3.1.19). Catalysed by threonine dehydratase: ilvA (ABDK00_003800).
* L-Serine <=> O-Phospho-L-serine. O-Phospho-L-serine + H2O <=> L-Serine + Orthophosphate (R00582, EC 3.1.3.3). Catalysed by phosphoserine phosphatase: ABDK00_000405.
* O-Phospho-L-serine <=> 3-Phosphonooxypyruvate. O-Phospho-L-serine + 2-Oxoglutarate <=> 3-Phosphonooxypyruvate + L-Glutamate (R04173, EC 2.6.1.52). Catalysed by phosphoserine aminotransferase: serC (ABDK00_005765).
* L-Homocysteine <=> L-Methionine. 5-Methyltetrahydrofolate + L-Homocysteine <=> Tetrahydrofolate + L-Methionine (R00946, EC 2.1.1.13). Catalysed by 5-methyltetrahydrofolate--homocysteine methyltransferase: metH (ABDK00_016040).
* 2-(2'-Methylthio)ethylmalic acid <=> 3-(2'-Methylthio)ethylmalic acid (R08620, EC 4.2.1.170). Catalysed by 3-isopropylmalate/(R)-2-methylmalate dehydratase large subunit: leuC.
* L-Homocysteine <=> L-Methionine. 5-Methyltetrahydropteroyltri-L-glutamate + L-Homocysteine <=> Tetrahydropteroyltri-L-glutamate + L-Methionine (R04405, EC 2.1.1.14). Catalysed by 5-methyltetrahydropteroyltriglutamate--homocysteine methyltransferase: metE (ABDK00_008950).
* D-Glycerate <=> 2-Phospho-D-glycerate. D-Glycerate + ATP <=> 2-Phospho-D-glycerate + ADP (R08572, EC 2.7.1.165). Catalysed by glycerate 2-kinase: ABDK00_015425.
* 2-Phospho-D-glycerate <=> Phosphoenolpyruvate. 2-Phospho-D-glycerate <=> Phosphoenolpyruvate + H2O (R00658, EC 4.2.1.11). Catalysed by enolase 1/2/3: eno (ABDK00_006090).
* 2-Phospho-D-glycerate <=> 3-Phospho-D-glycerate (R01518, EC 5.4.2.12). Catalysed by 2,3-bisphosphoglycerate-independent phosphoglycerate mutase: gpmI (ABDK00_003045).
* Ammonia <=> L-Glutamine. L-Glutamine + H2O <=> L-Glutamate + Ammonia (R00256, EC 3.5.1.2, 6.3.5.5). Catalysed by carbamoyl-phosphate synthase large subunit: carB; carbamoyl-phosphate synthase small subunit: carA; phosphoribosylformylglycinamidine synthase subunit PurQ / glutaminase: purQ (ABDK00_001955).
* L-Proline <=> (S)-1-Pyrroline-5-carboxylate. L-Proline + NAD+ <=> (S)-1-Pyrroline-5-carboxylate + NADH + H+ (R01248, EC 1.5.1.2). Catalysed by pyrroline-5-carboxylate reductase: proC (ABDK00_012820).
* L-Proline <=> (S)-1-Pyrroline-5-carboxylate. L-Proline + NADP+ <=> (S)-1-Pyrroline-5-carboxylate + NADPH + H+ (R01251, EC 1.5.1.2). Catalysed by pyrroline-5-carboxylate reductase: proC.
* L-Ornithine <=> L-Glutamate 5-semialdehyde. L-Ornithine + 2-Oxoglutarate <=> L-Glutamate 5-semialdehyde + L-Glutamate (R00667, EC 2.6.1.13). Catalysed by ornithine--oxo-acid transaminase: rocD (ABDK00_005490).
* N-Acetyl-L-glutamate 5-semialdehyde <=> N-Acetyl-L-glutamate 5-phosphate. N-Acetyl-L-glutamate 5-semialdehyde + Orthophosphate + NADP+ <=> N-Acetyl-L-glutamate 5-phosphate + NADPH + H+ (R03443, EC 1.2.1.38). Catalysed by N-acetyl-gamma-glutamyl-phosphate reductase: argC (ABDK00_004470).
* D-Fructose 6-phosphate <=> D-Fructose 1,6-bisphosphate. ATP + D-Fructose 6-phosphate <=> ADP + D-Fructose 1,6-bisphosphate (R00756, EC 2.7.1.11). Catalysed by ATP-dependent phosphofructokinase / diphosphate-dependent phosphofructokinase: ABDK00_010000.
* D-Fructose 1,6-bisphosphate <=> Glycerone phosphate + D-Glyceraldehyde 3-phosphate (R01068, EC 4.1.2.13). Catalysed by fructose-bisphosphate aldolase, class II: fbaA (ABDK00_011045).
* D-Glyceraldehyde 3-phosphate <=> Glycerone phosphate (R01015, EC 5.3.1.1). Catalysed by triosephosphate isomerase (TIM): tpiA (ABDK00_012865).
* D-Glyceraldehyde 3-phosphate <=> 3-Phospho-D-glyceroyl phosphate. D-Glyceraldehyde 3-phosphate + Orthophosphate + NAD+ <=> 3-Phospho-D-glyceroyl phosphate + NADH + H+ (R01061, EC 1.2.1.12). Catalysed by glyceraldehyde 3-phosphate dehydrogenase (phosphorylating): gap (ABDK00_005750).
* D-Ribose 5-phosphate <=> D-Ribulose 5-phosphate (R01056, EC 5.3.1.6). Catalysed by ribose 5-phosphate isomerase A: rpiA (ABDK00_002635); ribose 5-phosphate isomerase B: rpiB (ABDK00_018380).
* D-Glyceraldehyde 3-phosphate + Sedoheptulose 7-phosphate <=> D-Erythrose 4-phosphate + D-Fructose 6-phosphate. Sedoheptulose 7-phosphate + D-Glyceraldehyde 3-phosphate <=> D-Erythrose 4-phosphate + D-Fructose 6-phosphate (R08575, EC 2.2.1.2). Catalysed by transaldolase: fsa (ABDK00_002390).
* D-Fructose 6-phosphate <=> D-Fructose 1,6-bisphosphate. Diphosphate + D-Fructose 6-phosphate <=> Orthophosphate + D-Fructose 1,6-bisphosphate (R00764, EC 2.7.1.90). Catalysed by ATP-dependent phosphofructokinase / diphosphate-dependent phosphofructokinase: ABDK00_010000.
* 2-Oxoadipate <=> Glutaryl-CoA. 2-Oxoadipate + CoA + NAD+ <=> Glutaryl-CoA + CO2 + NADH + H+ (R01933, EC 1.2.1.-). Catalysed by dihydrolipoyl dehydrogenase: lpdA.
* Indole <=> L-Tryptophan. L-Serine + Indole <=> L-Tryptophan + H2O (R00674, EC 4.2.1.20). Catalysed by tryptophan synthase alpha chain: trpA.
* (S)-Malate <=> Fumarate. (S)-Malate <=> Fumarate + H2O (R01082, EC 4.2.1.2). Catalysed by fumarate hydratase, class II: fumC (ABDK00_002485).
* alpha-D-Glucose 6-phosphate <=> beta-D-Glucose 6-phosphate (R02739, EC 5.3.1.9). Catalysed by glucose-6-phosphate isomerase: pgi (ABDK00_012890).
* D-Glucono-1,5-lactone 6-phosphate <=> 6-Phospho-D-gluconate. D-Glucono-1,5-lactone 6-phosphate + H2O <=> 6-Phospho-D-gluconate (R02035, EC 3.1.1.31). Catalysed by 6-phosphogluconolactonase: pgl (ABDK00_016430).
* 6-Phospho-D-gluconate <=> D-Ribulose 5-phosphate. 6-Phospho-D-gluconate + NADP+ <=> D-Ribulose 5-phosphate + CO2 + NADPH + H+ (R01528, EC 1.1.1.44). Catalysed by 6-phosphogluconate dehydrogenase: gndA (ABDK00_016420), gnd (ABDK00_017390).
* 6-Phospho-D-gluconate <=> D-Ribulose 5-phosphate. 6-Phospho-D-gluconate + NAD+ <=> D-Ribulose 5-phosphate + CO2 + NADH + H+ (R10221, EC 1.1.1.343). Catalysed by 6-phosphogluconate dehydrogenase: gndA, gnd.
* alpha-D-Glucose 6-phosphate <=> beta-D-Fructose 6-phosphate (R02740, EC 5.3.1.9). Catalysed by glucose-6-phosphate isomerase: pgi.
* alpha-D-Glucose 6-phosphate <=> D-Fructose 6-phosphate (R13199, EC 5.3.1.9). Catalysed by glucose-6-phosphate isomerase: pgi.
* D-Glucose 6-phosphate <=> D-Fructose 6-phosphate (R00771, EC 5.3.1.9). Catalysed by glucose-6-phosphate isomerase: pgi.
* Starch <=> D-Glucose 1-phosphate. Starch + Orthophosphate <=> Amylose + D-Glucose 1-phosphate (R02111, EC 2.4.1.1). Catalysed by glycogen phosphorylase: glgP (ABDK00_010280).
* alpha,alpha-Trehalose <=> D-Glucose. alpha,alpha-Trehalose + H2O <=> 2 D-Glucose (R00010, EC 3.2.1.28). Catalysed by alpha,alpha-trehalase: ABDK00_002455.
* Succinate <=> Succinyl-CoA. ATP + Succinate + CoA <=> ADP + Orthophosphate + Succinyl-CoA (R00405, EC 6.2.1.5). Catalysed by succinyl-CoA synthetase alpha subunit: sucD (ABDK00_013360); succinyl-CoA synthetase beta subunit: sucC (ABDK00_004415).
* L-Threonine <=> 2-Oxobutanoate. L-Threonine <=> 2-Oxobutanoate + Ammonia (R00996, EC 4.3.1.19). Catalysed by threonine dehydratase: ilvA.
* Penicillin <=> 6-Aminopenicillanate. Penicillin + H2O <=> Carboxylate + 6-Aminopenicillanate (R02170, EC 3.5.1.11). Catalysed by penicillin G amidase: ABDK00_007310.
* Fe-coproporphyrin III <=> Coproporphyrin III. Fe-coproporphyrin III + 2 H+ <=> Coproporphyrin III + Fe2+ (R11329, EC 4.99.1.9). Catalysed by protoporphyrin/coproporphyrin ferrochelatase: hemH.
* IMP <=> 1-(5'-Phosphoribosyl)-5-formamido-4-imidazolecarboxamide. IMP + H2O <=> 1-(5'-Phosphoribosyl)-5-formamido-4-imidazolecarboxamide (R01127, EC 3.5.4.10). Catalysed by phosphoribosylaminoimidazolecarboxamide formyltransferase / IMP cyclohydrolase: purH (ABDK00_015970).
* Xanthosine 5'-phosphate <=> Xanthine. Xanthosine 5'-phosphate + Diphosphate <=> Xanthine + 5-Phospho-alpha-D-ribose 1-diphosphate (R02142, EC 2.4.2.8). Catalysed by hypoxanthine phosphoribosyltransferase: hpt (ABDK00_011925).
* Xanthosine 5'-phosphate <=> Xanthosine. Xanthosine 5'-phosphate + H2O <=> Xanthosine + Orthophosphate (R02719, EC 3.1.3.5). Catalysed by 5'/3'-nucleotidase: surE (ABDK00_002975).
* Sulfate <=> Adenylyl sulfate. ATP + Sulfate <=> Diphosphate + Adenylyl sulfate (R00529, EC 2.7.7.4). Catalysed by sulfate adenylyltransferase subunit 2: cysD (ABDK00_016090).
* Apo-[acyl-carrier protein] <=> Acyl-carrier protein. CoA + Apo-[acyl-carrier protein] <=> Adenosine 3',5'-bisphosphate + Acyl-carrier protein (R01625, EC 2.7.8.7). Catalysed by holo-[acyl-carrier protein] synthase: acpS (ABDK00_016240).
* Prunasin <=> Mandelonitrile. Prunasin + H2O <=> Mandelonitrile + D-Glucose (R02558, EC 3.2.1.21). Catalysed by beta-glucosidase: bglX, ABDK00_001725, ABDK00_003490.
* Prunasin <=> Amygdalin. Prunasin + D-Glucose <=> Amygdalin + H2O (R02985, EC 3.2.1.21). Catalysed by beta-glucosidase: bglX, ABDK00_001725, ABDK00_003490.
* 5'-Phosphoribosyl-N-formylglycinamide <=> 2-(Formamido)-N1-(5'-phosphoribosyl)acetamidine. ATP + 5'-Phosphoribosyl-N-formylglycinamide + L-Glutamine + H2O <=> ADP + Orthophosphate + 2-(Formamido)-N1-(5'-phosphoribosyl)acetamidine + L-Glutamate (R04463, EC 6.3.5.3). Catalysed by phosphoribosylformylglycinamidine synthase subunit PurS: purS (ABDK00_011300); phosphoribosylformylglycinamidine synthase subunit PurQ / glutaminase: purQ; phosphoribosylformylglycinamidine synthase subunit PurL: purL (ABDK00_012815).
* 1-(5'-Phosphoribosyl)-5-amino-4-(N-succinocarboxamide)-imidazole <=> 1-(5'-Phosphoribosyl)-5-amino-4-imidazolecarboxamide. 1-(5'-Phosphoribosyl)-5-amino-4-(N-succinocarboxamide)-imidazole <=> Fumarate + 1-(5'-Phosphoribosyl)-5-amino-4-imidazolecarboxamide (R04559, EC 4.3.2.2). Catalysed by adenylosuccinate lyase: purB (ABDK00_015210).
* 1-(5'-Phosphoribosyl)-5-amino-4-imidazolecarboxamide <=> 1-(5'-Phosphoribosyl)-5-formamido-4-imidazolecarboxamide. 10-Formyltetrahydrofolate + 1-(5'-Phosphoribosyl)-5-amino-4-imidazolecarboxamide <=> Tetrahydrofolate + 1-(5'-Phosphoribosyl)-5-formamido-4-imidazolecarboxamide (R04560, EC 2.1.2.3). Catalysed by phosphoribosylaminoimidazolecarboxamide formyltransferase / IMP cyclohydrolase: purH.
* dTDP-4-amino-2,4-dideoxy-beta-L-xylose <=> dTDP-4-oxo-2-deoxy-beta-L-xylose. dTDP-4-amino-2,4-dideoxy-beta-L-xylose + 2-Oxoglutarate <=> dTDP-4-oxo-2-deoxy-beta-L-xylose + L-Glutamate (R11475, EC 2.6.1.-). Catalysed by dTDP-4-amino-4,6-dideoxy-D-glucose/dTDP-4-amino-2,4-dideoxy-beta-L-xylose transaminase: ABDK00_008260.
* Enzyme N6-(dihydrolipoyl)lysine + NAD+ <=> Enzyme N6-(lipoyl)lysine + NADH + H+ (R07618, EC 1.8.1.4). Catalysed by dihydrolipoyl dehydrogenase: lpdA.

Other genes on the map
* plsX (ABDK00_006965): phosphate acyltransferase [K03621; EC 2.3.1.274]
* ABDK00_011425: carbon-nitrogen hydrolase [K12251; EC 3.5.1.53]

Name of this pathway: Biosynthesis of secondary metabolites - Niabella insulamsoli
KEGG pathway nij01110
Class: Pathway map

Modules complete in this genome
* Lysine biosynthesis, DAP aminotransferase pathway, aspartate => lysine (M00527)
* Valine/isoleucine biosynthesis, pyruvate => valine / 2-oxobutanoate => isoleucine (M00019)
* Cysteine biosynthesis, serine => cysteine (M00021)
* Tryptophan biosynthesis, chorismate => tryptophan (M00023)
* Histidine biosynthesis, PRPP => histidine (M00026)
* Heme biosynthesis, plants and bacteria, glutamate => heme (M00121)
* C5 isoprenoid biosynthesis, non-mevalonate pathway (M00096)
* Leucine biosynthesis, 2-oxoisovalerate => 2-oxoisocaproate (M00432)
